Sulfur metabolism in Cronobacter sakazakii SP291
Subsystem of AGORA2 Cronobacter sakazakii SP291, a genome-scale metabolic model of Cronobacter sakazakii SP291, version 2.01. It holds 11 reactions and 18 genes.

- S-Alkyl-L-cysteine S-oxide <=> 2-aminoacrylic acid + Alkyl sulfenate in the cytosol. S-Alkyl-L-cysteine S-oxide alkyl-sulfenate-lyase, encoded by CSSP291_RS01285 or WP_004386051.1.
- 2 Aryl thiol + Hydroperoxide <=> H2O + alcohol + Oxidized thiol-containing reductant (R-S-S-R) in the cytosol. thiol-containing-reductant:hydroperoxide oxidoreductase, encoded by bcp.
- Acetoacetate + Coenzyme M + NADP+ <=> CO2 + NADPH + 2-(2-Oxopropylthio)ethanesulfonate in the cytosol. 2-mercaptoethanesulfonate,acetoacetate:NADP+ oxidoreductase, encoded by WP_004386312.1.
- H2O + S-Methyl-3-phospho-1-thio-D-glycerate <=> H+ + S-Methyl-1-thio-D-glycerate + phosphate in the cytosol. S-Methyl-3-phospho-1-thio-D-glycerate phosphohydrolase, encoded by WP_004386578.1 or CSSP291_RS20050.
- ATP + GTP + H2O + sulfate => 5-adenylyl sulfate(2-) + GDP + phosphate + Diphosphate in the cytosol. Sulfate adenyltransferase (EC 2.7.7.4), encoded by CSSP291_RS02720 and (cysD or CSSP291_RS02715).
- 2-Oxoglutarate + O2 + Taurine => Aminoacetaldehyde + CO2 + H+ + Sulfite + Succinate in the cytosol. Taurine dioxygenase (EC 1.14.11.17), encoded by CSSP291_RS08910 or CSSP291_RS13880.
- 5 H+ + 3 NADPH + Sulfite => 3 H2O + Hydrogen sulfide + 3 NADP+ in the cytosol. sulfite reductase (NADPH2) (EC 1.8.1.2), encoded by 956149.6.530_15.peg or 956149.6.531_14.peg.
- hydrogen cyanide + thiosulfate(2-) <=> H+ + Sulfite + thiocyanate in the cytosol. Thiosulfate Sulfurtransferase (EC 2.8.1.1), encoded by CSSP291_RS19865.
- Reduced FMN + O2 + Taurine => Aminoacetaldehyde + FMN + H2O + H+ + Sulfite in the cytosol. FMN-dependent monooxygenase taurine, encoded by CSSP291_RS11100 or WP_007782581.1.
- H2O + Phosphoadenosine phosphosulfate + Reduced thioredoxin => AMP + 2 H+ + phosphate + Sulfite + Oxidized thioredoxin in the cytosol. AMP,sulfite:thioredoxin-disulfide oxidoreductase(adenosine-5-phosphosulfate-forming) (EC 1.8.4.10), encoded by unknown gene and CSSP291_RS02700.
- H+ + NADPH + Oxidized thioredoxin <=> NADP+ + Reduced thioredoxin in the cytosol. Thioredoxin reductase (EC 1.8.1.9), encoded by CSSP291_RS11305.

Genes: CSSP291_RS01285, WP_004386051.1, bcp, WP_004386312.1, WP_004386578.1, CSSP291_RS20050, CSSP291_RS02700, CSSP291_RS02720, cysD, CSSP291_RS02715, 956149.6.530_15.peg, 956149.6.531_14.peg, CSSP291_RS08910, CSSP291_RS13880, CSSP291_RS11100, WP_007782581.1, CSSP291_RS19865, CSSP291_RS11305